Faecalibacterium_prausnitzii_SL3_3_fna_assembly_RAST_fbamodel_SEED_model (hzauzqy/Exogenous-Nutrients): Lysine biosynthesis
Organism: Faecalibacterium prausnitzii
10 reactions and 8 genes.
The model file names no subsystems; reactions are grouped by the subsystem or pathway that their identifiers have in BiGG, VMH, KEGG or MetaCyc, so a group may be only a fragment of its pathway.

1. LL-2,6-Diaminoheptanedioate 2-epimerase (rxn01974_c0), EC 5.1.1.7
   LL-2,6-Diaminopimelate <-> meso-2,6-Diaminopimelate  (cytosol_0)
   Genes: COBRAProtein254 [Faecalibacterium_prausnitzii_SL3_3.fna_assembly.RAST.CDS.2184]

2. UDP N acetylmuramoyl L alanyl D glutamate L meso 2 6 diaminoheptanedioate gamma ligase ADP forming (rxn02011_c0), EC 6.3.2.13
   ATP + meso-2,6-Diaminopimelate + UDP-N-acetylmuramoyl-L-alanyl-D-glutamate -> H+ + ADP + Phosphate + UDP-N-acetylmuramoyl-L-alanyl-D-gamma-glutamyl-meso-2-6-diaminopimelate  (cytosol_0)
   Genes: COBRAProtein462 [Faecalibacterium_prausnitzii_SL3_3.fna_assembly.RAST.CDS.1596]

3. UDP N acetylmuramoyl L alanyl D glutamyl meso 2 6 diaminoheptanedioate D alanyl D alanine ligaseADP forming (rxn03164_c0), EC 6.3.2.10, 6.3.2.15
   ATP + UDP-N-acetylmuramoyl-L-alanyl-D-gamma-glutamyl-meso-2-6-diaminopimelate + Ala-Ala -> H+ + ADP + Phosphate + UDP-N-acetylmuramoyl-L-alanyl-D-glutamyl-6-carboxy-L-lysyl-D-alanyl- D-alanine  (cytosol_0)
   Genes: COBRAProtein571 [Faecalibacterium_prausnitzii_SL3_3.fna_assembly.RAST.CDS.1591]

4. meso 2 6 diaminoheptanedioate carboxy lyase L lysine forming (rxn00313_c0), EC 4.1.1.20
   H+ + meso-2,6-Diaminopimelate -> CO2 + L-Lysine  (cytosol_0)
   Genes: COBRAProtein502 [Faecalibacterium_prausnitzii_SL3_3.fna_assembly.RAST.CDS.2305]

5. rxn03012 (rxn03012_c0), EC 3.5.99.-
   L-2-Amino-6-oxopimelate -> H+ + H2O + tetrahydrodipicolinate  (cytosol_0)
   Genes: unknown gene

6. 2,3,4,5-Tetrahydrodipicolinate:NADP+ oxidoreductase (rxn02929_c0), EC 1.3.1.26
   NADP + tetrahydrodipicolinate <-> H+ + NADPH + Dihydrodipicolinate  (cytosol_0)
   Genes: COBRAProtein637 [Faecalibacterium_prausnitzii_SL3_3.fna_assembly.RAST.CDS.3276]

7. 2,3,4,5-tetrahydrodipicolinate:NADP+ 4-oxidoreductase (rxn39452_c0)
   H2O + NADP + tetrahydrodipicolinate <-> H+ + NADPH + (2S,4S)-4-Hydroxy-2,3,4,5-tetrahydrodipicolinate  (cytosol_0)
   Genes: COBRAProtein637 [Faecalibacterium_prausnitzii_SL3_3.fna_assembly.RAST.CDS.3276]

8. L-aspartate-4-semialdehyde hydro-lyase [adding pyruvate and cyclizing; (2S,4S)-4-hydroxy-2,3,4,5-tetrahydrodipicolinate-forming] (rxn40037_c0), EC 4.3.3.7
   Pyruvate + L-Aspartate4-semialdehyde <-> H+ + H2O + (2S,4S)-4-Hydroxy-2,3,4,5-tetrahydrodipicolinate  (cytosol_0)
   Genes: COBRAProtein308 [Faecalibacterium_prausnitzii_SL3_3.fna_assembly.RAST.CDS.3277] or COBRAProtein646 [Faecalibacterium_prausnitzii_SL3_3.fna_assembly.RAST.CDS.1877]

9. 2,3,4,5-tetrahydrodipicolinate:NAD+ 4-oxidoreductase (rxn39451_c0), EC 1.17.1.8
   H2O + NAD + tetrahydrodipicolinate <-> H+ + NADH + (2S,4S)-4-Hydroxy-2,3,4,5-tetrahydrodipicolinate  (cytosol_0)
   Genes: COBRAProtein637 [Faecalibacterium_prausnitzii_SL3_3.fna_assembly.RAST.CDS.3276]

10. LL-2,6-diaminoheptanedioate:2-oxoglutarate aminotransferase (rxn07441_c0), EC 2.6.1.83
   2-Oxoglutarate + LL-2,6-Diaminopimelate -> H+ + H2O + L-Glutamate + tetrahydrodipicolinate  (cytosol_0)
   Genes: COBRAProtein603 [Faecalibacterium_prausnitzii_SL3_3.fna_assembly.RAST.CDS.2185]